Ubiquinone and other terpenoid-quinone biosynthesis in Escherichia coli DEC11C
Subsystem of AGORA2 Escherichia coli DEC11C, a genome-scale metabolic model of Escherichia coli DEC11C, version 2.01. It holds 28 reactions and 17 genes.

1. oxidoreductase (2OMMBOX), EC 1.14.13.-
   2-Octaprenyl-3-methyl-6-methoxy-1,4-benzoquinone + NADPH + O2 -> H2O + NADP+ + 2-Octaprenyl-3-methyl-5-hydroxy-6-methoxy-1,4-benzoquinone  (cytosol)
   Genes: 868188.3.789_16.peg
   MetaNetX MNXR60025

2. 3-demethylubiquinone-9 3-o-methyltransferase (DMQMT2), EC 2.1.1.64
   S-Adenosyl-L-methionine + 2-Octaprenyl-3-methyl-5-hydroxy-6-methoxy-1,4-benzoquinone <-> S-Adenosyl-L-homocysteine + Ubiquinone-8  (cytosol)
   Genes: 868188.3.2759_11.peg or 868188.3.2759_11.peg
   MetaNetX MNXR85363

3. S-adenosylmethione,2-demthylmenaquinone methyltransferase (menaquinone 7) (AMMQT72)
   S-Adenosyl-L-homocysteine + Menaquinol 7 + NADP+ -> 2-Demethylmenaquinone 7 + S-Adenosyl-L-methionine + NADPH  (cytosol)
   MetaNetX MNXR93929

4. 1,4-dihydroxy-2-naphthoate polyprenyltransferase (DHNAOT7), EC 2.5.1.74
   2-Demethylmenaquinone 7 + CO2 + NADH + Diphosphate -> 1,4-Dihydroxy-2-naphthoate + all-trans-Heptaprenyl diphosphate + NAD+  (cytosol)
   MetaNetX MNXR79883

5. 1,4-dihydroxy-2-naphthoate octaprenyltransferase (DHNAOT)
   1,4-Dihydroxy-2-naphthoate + all-trans-Octaprenyl diphosphate -> 2-Demethylmenaquinone 8 + CO2 + H+ + Diphosphate  (cytosol)
   Genes: 868188.3.4340.peg

6. S-adenosylmethione:2-demthylmenaquinone methyltransferase (menaquinone 8) (AMMQT8r)
   2-Demethylmenaquinone 8 + S-Adenosyl-L-methionine <-> S-Adenosyl-L-homocysteine + H+ + Menaquinone 8  (cytosol)
   Genes: 868188.3.4695.peg
   MetaNetX MNXR68360

7. 1,4-dihydroxy-2-naphthoate octaprenyltransferase (DHNAOT4), EC 2.5.1.74
   1,4-Dihydroxy-2-naphthoate + H+ + all-trans-Octaprenyl diphosphate -> 2-Demethylmenaquinol 8 + CO2 + Diphosphate  (cytosol)
   MetaNetX MNXR55224

8. S-adenosylmethione:2-demthylmenaquinole methyltransferase (menaquinone 8) (AMMQLT8), EC 2.1.1.163
   2-Demethylmenaquinol 8 + S-Adenosyl-L-methionine -> S-Adenosyl-L-homocysteine + H+ + Menaquinol 8  (cytosol)
   MetaNetX MNXR710

9. 3-Dimethylubiquinonol 3-methyltransferase (DMQMT), EC 2.1.1.64
   2-Octaprenyl-3-methyl-5-hydroxy-6-methoxy-1,4-benzoquinol + S-Adenosyl-L-methionine -> S-Adenosyl-L-homocysteine + H+ + Ubiquinol-8  (cytosol)
   MetaNetX MNXR1632

10. 2-octaprenyl-6-hydroxyphenol methylase (OHPHM), EC 2.1.1.222, 2.1.1.64
   2-Octaprenyl-6-hydroxyphenol + S-Adenosyl-L-methionine -> 2-Octaprenyl-6-methoxyphenol + S-Adenosyl-L-homocysteine + H+  (cytosol)
   Genes: 868188.3.2759_11.peg or 868188.3.2759_11.peg
   MetaNetX MNXR3953

11. 2-octaprenyl-6-methoxyphenol hydroxylase (2OMPHH), EC 1.14.13.-
   2-Octaprenyl-6-methoxyphenol + O2 -> 2-Octaprenyl-6-methoxy-1,4-benzoquinone + H2O  (cytosol)
   Genes: 868188.3.3498.peg
   MetaNetX MNXR80794

12. 2-octaprenyl-6-methoxyphenol hydroxylase (anaerobic) (OMPHHX3), EC 1.14.13.-
   2-Octaprenyl-6-methoxyphenol + 2 ATP + 3 H2O + NAD+ -> 2-Octaprenyl-6-methoxy-1,4-benzoquinol + 2 ADP + 3 H+ + NADH + 2 phosphate  (cytosol)

13. 2-Octaprenyl-6-methoxy-benzoquinol methylase (OMBZLM), EC 2.1.1.201
   2-Octaprenyl-6-methoxy-1,4-benzoquinol + S-Adenosyl-L-methionine -> 2-Octaprenyl-3-methyl-6-methoxy- 1,4-benzoquinol + S-Adenosyl-L-homocysteine + H+  (cytosol)
   MetaNetX MNXR69584

14. 2-Octaprenyl-3-methyl-6-methoxy-1,4-benzoquinol hydroxylase (anaerobic) (OMMBLHX3), EC 1.14.13.-
   2-Octaprenyl-3-methyl-6-methoxy- 1,4-benzoquinol + 2 ATP + 3 H2O + NAD+ -> 2-Octaprenyl-3-methyl-5-hydroxy-6-methoxy-1,4-benzoquinol + 2 ADP + 3 H+ + NADH + 2 phosphate  (cytosol)
   MetaNetX MNXR69587

15. Chorismate pyruvate lyase (CHRPL), EC 4.1.3.40
   chorismate -> 4-hydroxybenzoate + Pyruvate  (cytosol)
   Genes: 868188.3.4857_1.peg
   MetaNetX MNXR1161

16. Hydroxybenzoate octaprenyltransferase (HBZOPT), EC 2.5.1.39
   4-hydroxybenzoate + all-trans-Octaprenyl diphosphate -> 3-Octaprenyl-4-hydroxybenzoate + Diphosphate  (cytosol)
   Genes: 868188.3.4858_4.peg
   MetaNetX MNXR55621

17. Octaprenyl-hydroxybenzoate decarboxylase (OPHBDC), EC 4.1.1.-
   3-Octaprenyl-4-hydroxybenzoate + H+ -> 2-Octaprenylphenol + CO2  (cytosol)
   Genes: 868188.3.4703_6.peg
   MetaNetX MNXR3978

18. R04987 (NOPHMO), EC 1.14.13.-
   2-Octaprenylphenol + H+ + NADPH + O2 -> 2-Octaprenyl-6-hydroxyphenol + H2O + NADP+  (cytosol)
   Genes: 868188.3.3497.peg
   MetaNetX MNXR15867

19. 2-Octaprenylphenol hydroxylase (anaerobic) (OPHHX3)
   2-Octaprenylphenol + 2 ATP + 3 H2O + NAD+ -> 2-Octaprenyl-6-hydroxyphenol + 2 ADP + 3 H+ + NADH + 2 phosphate  (cytosol)
   MetaNetX MNXR3981

20. 2 succinyl 6 hydroxy 2 4 cyclohexadiene 1 carboxylate synthase (2S6HCC), EC 4.2.99.20, 2.2.1.9
   2-Oxoglutarate + H+ + Isochorismate <-> 2-Succinyl-6-hydroxy-2,4-cyclohexadiene-1-carboxylate + CO2 + Pyruvate  (cytosol)
   MetaNetX MNXR27537

21. O-succinylbenzoate-CoA synthase (SUCBZS), EC 4.2.1.-
   2-Succinyl-6-hydroxy-2,4-cyclohexadiene-1-carboxylate -> H2O + o-Succinylbenzoate  (cytosol)
   Genes: 868188.3.2786.peg
   MetaNetX MNXR4945

22. o-succinylbenzoate-CoA ligase (SUCBZL), EC 6.2.1.26
   ATP + CoA + o-Succinylbenzoate -> AMP + Diphosphate + O-Succinylbenzoyl-CoA  (cytosol)
   Genes: 868188.3.2785.peg
   MetaNetX MNXR4944

23. 1,4-dihydroxy-2-naphthoyl-CoA synthase (DHNAS)
   H+ + O-Succinylbenzoyl-CoA -> 1,4-Dihydroxy-2-naphthoyl-CoA + H2O  (cytosol)
   Genes: BD61_RS13080

24. 1,4-dihydroxy-2-naphthoyl-CoA hydrolase (NCOAH)
   1,4-Dihydroxy-2-naphthoyl-CoA + H2O -> CoA + 1,4-Dihydroxy-2-naphthoate + H+  (cytosol)
   Genes: 868188.3.2034.peg

25. naphthoate synthase (NPHS), EC 4.1.3.36
   O-Succinylbenzoyl-CoA -> CoA + 1,4-Dihydroxy-2-naphthoate  (cytosol)
   Genes: 868188.3.2787.peg
   MetaNetX MNXR3857

26. isochorismate synthase (ICHORS), EC 5.4.99.6
   chorismate <-> Isochorismate  (cytosol)
   Genes: 868188.3.2790.peg
   MetaNetX MNXR3070

27. 2-succinyl-5-enolpyruvyl-6-hydroxy-3-cyclohexene-1-carboxylic-acid synthase (SEPHCHS), EC 2.2.1.9
   2-Oxoglutarate + H+ + Isochorismate -> 2-Succinyl-5-enolpyruvyl-6-hydroxy-3-cyclohexene-1-carboxylate + CO2  (cytosol)
   Genes: 868188.3.2789.peg
   MetaNetX MNXR57284

28. 2-succinyl-6-hydroxy-2,4-cyclohexadiene-1-carboxylate synthase (SHCHCS3), EC 4.2.99.20
   2-Succinyl-5-enolpyruvyl-6-hydroxy-3-cyclohexene-1-carboxylate -> 2-Succinyl-6-hydroxy-2,4-cyclohexadiene-1-carboxylate + Pyruvate  (cytosol)
   Genes: 868188.3.2788.peg
   MetaNetX MNXR57288